Starch and sucrose metabolism in Homo sapiens
Subsystem of blankName (saracardoso/Metabolic_Models), a genome-scale metabolic model of Homo sapiens. It holds 38 reactions and 31 genes.

1. MAR04122, EC 1.1.1.22
   H2O + 2 NAD+ + UDP-glucose -> 3 H+ + 2 NADH + UDP-glucuronate  (cytosol)
   Genes: UGDH
   Evidence: PMID 9737970, 9850599

2. MAR04837, EC 3.2.1.28
   H2O + trehalose -> 2 glucose  (extracellular)
   Genes: TREH or PGGHG
   Evidence: PMID 5125320, 8222277, 8773341, 9427547 Closed in the default model.

3. MAR09727, EC 2.4.1.11
   UDP-glucose -> H+ + UDP + glycogen  (cytosol)
   Genes: GYS1 or GYS2 or PPP1R3C or PPP1R3B Closed in the default model.

4. MAR08568, EC 3.2.1.1
   H2O + maltodecaose -> fructose + maltononaose  (cytosol)
   Genes: LYZL1 or AMY1B or AMY1C or AMY1A or AMY2B or AMY2A Closed in the default model.

5. MAR08570, EC 3.2.1.1
   2 H2O + maltononaose -> 2 fructose + maltoheptaose  (cytosol)
   Genes: LYZL1 or AMY1B or AMY1C or AMY1A or AMY2B or AMY2A Closed in the default model.

6. MAR08572, EC 3.2.1.1
   H2O + maltoheptaose -> fructose + maltohexaose  (cytosol)
   Genes: LYZL1 or AMY1B or AMY1C or AMY1A or AMY2B or AMY2A Closed in the default model.

7. MAR08574, EC 3.2.1.1
   H2O + maltohexaose -> fructose + maltopentaose  (cytosol)
   Genes: LYZL1 or AMY1B or AMY1C or AMY1A or AMY2B or AMY2A Closed in the default model.

8. MAR08576, EC 3.2.1.1
   H2O + maltopentaose -> fructose + maltotetraose  (cytosol)
   Genes: LYZL1 or AMY1B or AMY1C or AMY1A or AMY2B or AMY2A Closed in the default model.

9. MAR08578, EC 3.2.1.1
   H2O + maltotetraose -> fructose + maltotriose  (cytosol)
   Genes: LYZL1 or AMY1B or AMY1C or AMY1A or AMY2B or AMY2A

10. MAR08591, EC 3.2.1.20
   H2O + maltotriose -> glucose + maltose  (cytosol)
   Genes: GANC or MGAM Closed in the default model.

11. MAR08582, EC 3.2.1.1
   H2O + maltose -> 2 fructose  (cytosol)
   Genes: LYZL1 or AMY1B or AMY1C or AMY1A or AMY2B or AMY2A Closed in the default model.

12. MAR08587, EC 3.2.1.20
   H2O + maltose -> 2 glucose  (cytosol)
   Genes: GANC or MGAM Closed in the default model.

13. MAR08580, EC 3.2.1.1
   H2O + maltotriose -> fructose + maltose  (cytosol)
   Genes: LYZL1 or AMY1B or AMY1C or AMY1A or AMY2B or AMY2A

14. MAR08569, EC 3.2.1.1
   H2O + maltodecaose -> glucose + maltononaose  (extracellular)
   Genes: LYZL1 or AMY1B or AMY1C or AMY1A or AMY2B or AMY2A Closed in the default model.

15. MAR08571, EC 3.2.1.1
   2 H2O + maltononaose -> 2 glucose + maltoheptaose  (extracellular)
   Genes: LYZL1 or AMY1B or AMY1C or AMY1A or AMY2B or AMY2A Closed in the default model.

16. MAR08573, EC 3.2.1.1
   H2O + maltoheptaose -> glucose + maltohexaose  (extracellular)
   Genes: LYZL1 or AMY1B or AMY1C or AMY1A or AMY2B or AMY2A Closed in the default model.

17. MAR08575, EC 3.2.1.1
   H2O + maltohexaose -> glucose + maltopentaose  (extracellular)
   Genes: LYZL1 or AMY1B or AMY1C or AMY1A or AMY2B or AMY2A Closed in the default model.

18. MAR08577, EC 3.2.1.1
   H2O + maltopentaose -> glucose + maltotetraose  (extracellular)
   Genes: LYZL1 or AMY1B or AMY1C or AMY1A or AMY2B or AMY2A Closed in the default model.

19. MAR08579, EC 3.2.1.1
   H2O + maltotetraose -> glucose + maltotriose  (extracellular)
   Genes: LYZL1 or AMY1B or AMY1C or AMY1A or AMY2B or AMY2A Closed in the default model.

20. MAR08581, EC 3.2.1.1
   H2O + maltotriose -> glucose + maltose  (extracellular)
   Genes: LYZL1 or AMY1B or AMY1C or AMY1A or AMY2B or AMY2A Closed in the default model.

21. MAR03989, EC 3.2.1.20
   H2O + maltose -> 2 glucose  (extracellular)
   Genes: CAPN3 or GAA or GANC or MGAM
   Evidence: PMID 1885588, 2141837, 3128290, 6362728, 7358666

22. MAR08592, EC 3.2.1.20
   H2O + maltotriose -> glucose + maltose  (lysosome)
   Genes: GAA Closed in the default model.

23. MAR08589, EC 3.2.1.20
   H2O + maltose -> 2 glucose  (lysosome)
   Genes: GAA Closed in the default model.

24. MAR08583, EC 3.2.1.3
   8 H2O + starch structure 1 -> 8 glucose + starch structure 2  (extracellular)
   Genes: MGAM Closed in the default model.

25. MAR08584, EC 3.2.1.10
   H2O + starch structure 2 -> glucose + maltose  (extracellular)
   Genes: SI Closed in the default model.

26. Alpha-Amylase, Extracellular (Glygn2 -> Glygn4) (MAR00072), EC 3.2.1.1
   8 H2O + glycogenin G4G7 -> 8 glucose + Glycogen, Structure 4 (Glycogenin-1,6-{2[1,4-Glc], [1,4-Glc]})  (extracellular)
   Genes: (SLC7A9 and SLC3A1) or SLC3A2 or AMY1B or AMY1C or AMY1A or AMY2B or AMY2A Closed in the default model.

27. Oligo-1, 6-Glucosidase (Glygn4 -> Glygn5), Extracellular (MAR01560), EC 3.2.1.10
   H2O + Glycogen, Structure 4 (Glycogenin-1,6-{2[1,4-Glc], [1,4-Glc]}) -> glucose + Glycogen, Structure 5 (Glycogenin-2[1,4-Glc])  (extracellular)
   Genes: SI Closed in the default model.

28. Alpha, Alpha-Trehalase (MAR01812), EC 3.2.1.28
   H2O + trehalose -> 2 glucose  (cytosol)
   Genes: TREH or PGGHG Closed in the default model.

29. UDPglucose Pyrophosphohydrolase (MAR02021), EC 3.6.1.45
   H2O + UDP-glucose -> 2 H+ + UMP + glucose-1-phosphate  (extracellular)
   Genes: ENPP3 or ENPP1
   Evidence: PMID 11579996, 11946484, 12429023, 12846830, 1315502, 2822037, 2848456, 3001038, 4403504, 7532398, 7860751, 8001561

30. MAR05395, EC 2.4.1.186
   glycogenin + 8 UDP-glucose -> glycogenin G8 + 8 H+ + 8 UDP  (cytosol)
   Genes: GYG2 or GYG1
   Evidence: PMID 12133002, 4475632, 5810070

31. MAR05396, EC 2.4.1.11
   glycogenin G8 + 3 UDP-glucose -> glycogenin G11 + 3 H+ + 3 UDP  (cytosol)
   Genes: GYG2 or GYS1 or GYS2 or GYG1
   Evidence: PMID 12133002, 4475632, 5810070

32. MAR05397, EC 2.4.1.18
   glycogenin G11 -> glycogenin G4G7  (cytosol)
   Genes: GBE1
   Evidence: PMID 12133002, 4475632, 5810070

33. MAR05398, EC 2.4.1.1
   glycogenin G4G7 + 3 Pi -> 3 glucose-1-phosphate + glycogenin G4G4  (cytosol)
   Genes: PYGM or PYGL or PYGB
   Evidence: PMID 12133002, 4475632, 5810070

34. MAR08585, EC 2.7.1.106
   1,3-bisphospho-D-glycerate + glucose-1-phosphate -> 3-phospho-D-glycerate + glucose-1,6-bisphosphate  (cytosol)
   Genes: PGM2L1

35. MAR05399, EC 2.4.1.25
   glycogenin G4G4 -> glycogenin G7G1  (cytosol)
   Genes: AGL
   Evidence: PMID 12133002, 4475632, 5810070

36. MAR05400, EC 3.2.1.33
   glycogenin G7G1 + H2O -> glucose + glycogenin G7  (cytosol)
   Genes: AGL
   Evidence: PMID 12133002, 4475632, 5810070

37. MAR05401, EC 2.4.1.1
   glycogenin G7 + 7 Pi -> 7 glucose-1-phosphate + glycogenin  (cytosol)
   Genes: PYGM or PYGL or PYGB
   Evidence: PMID 12133002, 4475632, 5810070

38. Glycogen Debranching Enzyme (MAR01380), EC 3.2.1.33
   glycogenin G4G4 + H2O -> glucose + glycogenin G7  (cytosol)
   Genes: AGL
   Evidence: PMID 1374391